Reactions with no subsystem in Acidaminococcus fermentans DSM 20731
Subsystem of Acidaminococcus fermentans DSM 20731 (cgj-tang/MAMBO_MCMC_run), a genome-scale metabolic model of Acidaminococcus fermentans DSM 20731. It holds 10 reactions and 13 genes.

1. O-Acetyl-L-homoserine acetate-lyase, EC 2.5.1.49
   O-Acetyl-L-homoserine + Reduced thioredoxin + thiosulfate(2-) <-> acetate + H+ + L-homocysteine + Sulfite + Oxidized thioredoxin  (cytosol)
   Genes: 591001.3.peg.67 [g68]

2. 4-carboxymuconolactone decarboxylase, EC 4.1.1.44
   2-Carboxy-2,5-dihydro-5-oxofuran-2-acetate + H+ -> 5-Oxo-4,5-dihydrofuran-2-acetate + CO2  (cytosol)
   Genes: g.2555.peg.633 [g143] or g.2555.peg.1663 [g144] or g.2555.peg.1401 [g145]

3. 2-oxoglutarate synthase (rev), EC 1.2.7.3
   CO2 + Reduced ferredoxin + Succinyl-CoA <-> 2-Oxoglutarate + CoA + Oxidized ferredoxin + H+  (cytosol)
   Genes: 591001.3.peg.78 [g389] or 591001.3.peg.79 [g390] or 591001.3.peg.80 [g391]

4. Stearoyl-glycerol-3-phosphate O-acyltransferase
   Glycerol 3-phosphate + Stearoyl-CoA (n-C18:0CoA) -> 1-octadecanoyl-sn-glycerol 3-phosphate + CoA  (cytosol)
   Genes: g.2555.peg.746 [g234] and g.2555.peg.853 [g233]

5. thymidine kinase GTPThymidine, EC 2.7.1.21
   GTP + Thymidine -> dTMP + GDP + H+  (cytosol)

6. ATP:(R)-glycerate 3-phosphotransferase Glycine, serine and threonine metabolism EC:2.7.1.31
   ATP + D-glycerate -> 3-Phospho-D-glycerate + ADP + H+  (cytosol)
   Genes: g.2555.peg.620 [g625] or g.2555.peg.1394 [g278]

7. Isocitrate:NADP+ oxidoreductase (decarboxylating) Citrate cycle (TCA cycle) EC:1.1.1.42
   Isocitrate + NADP+ <-> oxalatosuccinate(3-) + H+ + NADPH  (cytosol)
   Genes: g.2555.peg.1324 [g622]

8. Oxalosuccinate:NADP+ oxidoreductase (decarboxylating) Citrate cycle (TCA cycle) EC:1.1.1.42
   oxalatosuccinate(3-) + H+ -> 2-Oxoglutarate + CO2  (cytosol)
   Genes: g.2555.peg.1324 [g622]

9. Formamidopyrimidine nucleoside triphosphate 7,8-8,9-dihydrolase Folate biosynthesis EC:3.5.4.16
   Formamidopyrimidine nucleoside triphosphate + H2O -> 2,5-Diaminopyrimidine nucleoside triphosphate + Formate + H+  (cytosol)
   Genes: g.2555.peg.716 [g623]

10. biomass0
   0.0030965 10-Formyltetrahydrofolate + 0.0030965 2-Demethylmenaquinone 8 + 0.0030965 5-Methyltetrahydrofolate + 0.0030965 acyl carrier protein + 0.025011 Peptidoglycan polymer (n subunits) + 0.0030965 Adenosylcobalamin + 0.42793 L-alanine + 0.0030965 S-Adenosyl-L-methionine + 0.2467 L-argininium(1+) + 0.20083 L-asparagine + 0.20083 L-aspartate(1-) + 40.1102 ATP + 0.0030965 calcium(2+) + 0.0030965 Chloride + 0.010648 cardiolipin (tetraoctadecanoyl, n-C18:0) + 0.010648 cardiolipin (14-methyl-hexadecanoyl, anteiso-C17) + 0.010648 cardiolipin (15-methyl-hexadecanoyl, iso-C17) + 0.0030965 CoA + 0.0030965 Co2+ + 0.025011 core oligosaccharide lipid A + 0.084104 CTP + 0.0030965 Cu2+ + 0.076146 L-cysteine + 0.014148 dATP + 0.017892 dCTP + 0.017892 dGTP + DNA replication + 0.014148 dTTP + 0.0030965 FAD + 0.0030965 Fe2+ + 0.0030965 Fe3+ + 0.21909 L-glutamine + 0.21909 L-glutamate(1-) + 0.50987 Glycine + 0.0030965 Reduced glutathione + 0.13541 GTP + 35.5403 H2O + 0.079264 L-histidine + 0.2418 L-isoleucine + 0.0030965 potassium + 0.37539 L-leucine + 0.28544 L-lysinium(1+) + 0.1278 L-methionine + 0.0030965 magnesium + 0.0030965 Mn2+ + 0.0030965 Menaquinone 8 + 0.0030965 NAD+ + 0.0030965 NADP+ + 0.010648 phosphatidylethanolamine (dioctadecanoyl, n-C18:0) + 0.010648 Phosphatidylethanolamine (14-methyl-hexadecanoyl, anteiso-C17) + 0.010648 Phosphatidylethanolamine (15-methyl-hexadecanoyl, iso-C17) + 0.010648 Phosphatidylglycerol (dioctadecanoyl, n-C18:0) + 0.010648 Phosphatidylglycerol (14-methyl-hexadecanoyl, anteiso-C17) + 0.010648 Phosphatidylglycerol (15-methyl-hexadecanoyl, iso-C17) + 0.15452 L-phenylalanine + 0.0030965 Protoheme + 0.18435 L-proline + Protein biosynthesis + 0.0030965 Putrescine + 0.0030965 Pyridoxal 5'-phosphate + 0.0030965 Ubiquinone-8 + 0.0030965 Riboflavin + RNA transcription + 0.17946 L-serine + 0.0030965 Siroheme + 0.0030965 sulfate + 0.0030965 Spermidine + 0.0030965 5,6,7,8-Tetrahydrofolate + 0.0030965 Thiamine diphosphate + 0.21107 L-threonine + 0.047202 L-tryptophan + 0.12068 L-tyrosine + 0.025011 Undecaprenyl diphosphate + 0.090832 UTP + 0.35223 L-valine + 0.0030965 Zinc -> 0.025011 Peptidoglycan polymer (n-1 subunits) + 40 ADP + 0.0030965 apoprotein + Produced biomass + 0.0030965 Cobinamide + 0.0030965 5,6-Dimethylbenzimidazole + 40 H+ + 39.9969 phosphate + 0.4846 Diphosphate  (cytosol)